Cardiolipin Biosynthesis CL(i-14:0/a-15:0/i-15:0/a-17:0) (SMP0061320, PW062271)

Organism: Homo sapiens
Category: Disease

Steps
1. NADH + Dihydroxyacetone phosphate + Hydrogen Ion => NAD + Glycerol 3-phosphate; catalyst: Glycerol-3-phosphate dehydrogenase [NAD(+)], cytoplasmic (GPD1)
2. Isotetradecanoyl-CoA + Glycerol 3-phosphate => Coenzyme A + LPA(i-14:0/0:0); catalyst: Glycerol-3-phosphate acyltransferase 1, mitochondrial (GPAM)
3. LPA(i-14:0/0:0) + Anteisopentadecanoyl-CoA => Coenzyme A + PA(i-14:0/a-15:0); catalyst: 1-acyl-sn-glycerol-3-phosphate acyltransferase epsilon (AGPAT5)
4. Cytidine triphosphate + PA(i-14:0/a-15:0) => CDP-DG(i-14:0/a-15:0) + Pyrophosphate; catalyst: Phosphatidate cytidylyltransferase 2 (CDS2); EC 2.7.7.41
5. CDP-DG(i-14:0/a-15:0) + Glycerol 3-phosphate => Cytidine monophosphate + PGP(i-14:0/a-15:0); catalyst: CDP-diacylglycerol--glycerol-3-phosphate 3-phosphatidyltransferase, mitochondrial (PGS1); EC 2.7.8.5
6. Water + PGP(i-14:0/a-15:0) => PG(i-14:0/a-15:0) + Phosphate; catalyst: Phosphatidylglycerophosphatase and protein-tyrosine phosphatase 1 (PTPMT1)
7. CDP-DG(i-15:0/a-17:0) + PG(i-14:0/a-15:0) => CL(i-14:0/a-15:0/i-15:0/a-17:0) + Cytidine monophosphate; catalyst: Cardiolipin synthase (CRLS1)

Linked pathways
Glycolysis via Dihydroxyacetone phosphate

Proteins
Phosphatidate cytidylyltransferase 2 (CDS2, O95674); Cardiolipin synthase (CRLS1, Q9UJA2); CDP-diacylglycerol--glycerol-3-phosphate 3-phosphatidyltransferase, mitochondrial (PGS1, Q32NB8); Glycerol-3-phosphate acyltransferase 1, mitochondrial (GPAM, Q9HCL2); Glycerol-3-phosphate dehydrogenase [NAD(+)], cytoplasmic (GPD1, P21695); Phosphatidylglycerophosphatase and protein-tyrosine phosphatase 1 (PTPMT1, Q8WUK0); 1-acyl-sn-glycerol-3-phosphate acyltransferase epsilon (AGPAT5, Q9NUQ2)

Metabolites
Anteisopentadecanoyl-CoA; CDP-DG(i-14:0/a-15:0); CDP-DG(i-15:0/a-17:0); CL(i-14:0/a-15:0/i-15:0/a-17:0); Coenzyme A; Cytidine monophosphate; Cytidine triphosphate; Dihydroxyacetone phosphate; Glycerol 3-phosphate; Hydrogen Ion; Isotetradecanoyl-CoA; LPA(i-14:0/0:0); NAD; NADH; PA(i-14:0/a-15:0); PG(i-14:0/a-15:0); PGP(i-14:0/a-15:0); Phosphate; Pyrophosphate; Water

Description
Cardiolipin (CL) is an important component of the inner mitochondrial membrane where it constitutes about 20% of the total lipid composition. It is essential for the optimal function of numerous enzymes that are involved in mitochondrial energy metabolism. (Wikipedia) Cardiolipin biosynthesis occurs mainly in the mitochondria, but there also exists an alternative synthesis route for CDP-diacylglycerol that takes place in the endoplasmic reticulum. This second route may supplement this pathway. All membrane-localized enzymes are coloured dark green in the image. First, dihydroxyacetone phosphate (or glycerone phosphate) from glycolysis is used by the cytosolic enzyme glycerol-3-phosphate dehydrogenase [NAD(+)] to synthesize sn-glycerol 3-phosphate. Second, the mitochondrial outer membrane enzyme glycerol-3-phosphate acyltransferase esterifies an acyl-group to the sn-1 position of sn-glycerol 3-phosphate to form 1-acyl-sn-glycerol 3-phosphate (lysophosphatidic acid or LPA). Third, the enzyme 1-acyl-sn-glycerol-3-phosphate acyltransferase converts LPA into phosphatidic acid (PA or 1,2-diacyl-sn-glycerol 3-phosphate) by esterifying an acyl-group to the sn-2 position of the glycerol backbone. PA is then transferred to the inner mitochondrial membrane to continue cardiolipin synthesis. Fourth, magnesium-dependent phosphatidate cytidylyltransferase catalyzes the conversion of PA into CDP-diacylglycerol. Fifth, CDP-diacylglycerol--glycerol-3-phosphate 3-phosphatidyltransferase synthesizes phosphatidylglycerophosphate (PGP). Sixth, phosphatidylglycerophosphatase and protein-tyrosine phosphatase dephosphorylates PGP to form phosphatidylglycerol (PG). Last, cardiolipin synthase catalyzes the synthesis of cardiolipin by transferring a phosphatidyl group from a second CDP-diacylglycerol to PG. It requires a divalent metal cation cofactor. Newly synthesized cardiolipins undergo remodeling, a process carried out by the enzyme tafazzin. A mutated tafazzin gene disrupts this post-synthetic remodeling and causes Barth syndrome (BTHS), an X-linked human disease (PMID: 16973164). BTHS patients seem to lack acyl specificity and consequently, many potential cardiolipin species can exist (PMID: 16226238).

References
PMID 16678169, PMID 21173190, PMID 22409430, PMID 18238778, PMID 16460752, PMID 24549054, PMID 7772607, PMID 14702039, PMID 17974005